glycerol degradation III in an organism or community that the file does not name
Subsystem of filtered-Reactions.tbl (DriesClose/Validation-PaRMMoSaHN), a genome-scale metabolic model of an organism or community that the file does not name. It holds 6 reactions and 6 genes.

1. glycerol hydro-lyase (3-hydroxypropanal-forming), EC 4.2.1.30
   Glycerol -> H2O + 3-Hydroxypropanal  (cytosol)
   Genes: KMAKEL_02475

2. propane-1,3-diol:NAD+ 1-oxidoreductase, EC 1.1.1.202
   NAD + 1,3-Propanediol <-> H+ + NADH + 3-Hydroxypropanal  (cytosol)
   Genes: KMAKEL_07150 or KMAKEL_11665 or KMAKEL_13690 or KMAKEL_18435 or KMAKEL_18440

3. Glycerol hydro-lyase, EC 4.2.1.30
   Glycerol -> H2O + Lactaldehyde  (cytosol)
   Genes: KMAKEL_02475

4. Propane-1,3-diol:NAD+ 1-oxidoreductase, EC 1.1.1.1
   H+ + NADH + Propanal <-> NAD + Optal  (cytosol)
   Genes: KMAKEL_07150 or KMAKEL_11665 or KMAKEL_13690 or KMAKEL_18435 or KMAKEL_18440

5. Glycerol hydro-lyase, EC 4.2.1.30
   Glycerol -> H2O + L-Lactaldehyde  (cytosol)
   Genes: KMAKEL_02475

6. Glycerol hydro-lyase, EC 4.2.1.30
   Glycerol -> H2O + D-Lactaldehyde  (cytosol)
   Genes: KMAKEL_02475